Model Exported from COBRA Toolbox (emilpaulitz/PCM), a genome-scale metabolic model of an organism or community that the file does not name: subsystems with one or two reactions (part 1 of 2)

MetaCyc:L-glutamate biosynthesis V
1. L-glutamate:ferredoxin oxidoreductase (transaminating), EC 1.4.7.1
   alpha-Ketoglutarate, 2-Oxoglutarate + Glutamine + 2 H+, proton + 2 Reduced ferredoxin => 2 Glutamate + 2 Oxidized ferredoxin  (chloroplast)
   Genes: ATws_4_2G39800 or ATws_4_5G13010 or ATws_4_5G52030

MetaCyc:ammonia assimilation cycle II
1. L-glutamate:ferredoxin oxidoreductase (transaminating), EC 1.4.7.1
   alpha-Ketoglutarate, 2-Oxoglutarate + Glutamine + 2 H+, proton + 2 Reduced ferredoxin => 2 Glutamate + 2 Oxidized ferredoxin  (chloroplast)
   Genes: ATws_4_2G39800 or ATws_4_5G13010 or ATws_4_5G52030
2. Gln synthetase, EC 6.3.1.2
   Adenosine 5-triphosphate + Ammonia + Glutamate => Adenosine 5-diphosphate + Orthophosphate + Glutamine + H+, proton  (chloroplast)
   Genes: ATws_4_5G35650

MetaCyc:glutamate-glutamine shuttle
1. L-glutamate:ferredoxin oxidoreductase (transaminating), EC 1.4.7.1
   alpha-Ketoglutarate, 2-Oxoglutarate + Glutamine + 2 H+, proton + 2 Reduced ferredoxin => 2 Glutamate + 2 Oxidized ferredoxin  (chloroplast)
   Genes: ATws_4_2G39800 or ATws_4_5G13010 or ATws_4_5G52030
2. Gln synthetase, EC 6.3.1.2
   Adenosine 5-triphosphate + Ammonia + Glutamate => Adenosine 5-diphosphate + Orthophosphate + Glutamine + H+, proton  (chloroplast)
   Genes: ATws_4_5G35650

MetaCyc:L-glutamate biosynthesis IV
1. L-glutamate:NAD+ oxidoreductase (transaminating), EC 1.4.1.14
   Nicotinamide adenine dinucleotide - reduced + alpha-Ketoglutarate, 2-Oxoglutarate + Glutamine + H+, proton => Nicotinamide adenine dinucleotide + 2 Glutamate  (chloroplast)
   Genes: ATws_4_5G52030

MetaCyc:ammonia assimilation cycle I
1. L-glutamate:NAD+ oxidoreductase (transaminating), EC 1.4.1.14
   Nicotinamide adenine dinucleotide - reduced + alpha-Ketoglutarate, 2-Oxoglutarate + Glutamine + H+, proton => Nicotinamide adenine dinucleotide + 2 Glutamate  (chloroplast)
   Genes: ATws_4_5G52030
2. Gln synthetase, EC 6.3.1.2
   Adenosine 5-triphosphate + Ammonia + Glutamate => Adenosine 5-diphosphate + Orthophosphate + Glutamine + H+, proton  (chloroplast)
   Genes: ATws_4_5G35650

MetaCyc:glutathione-peroxide redox reactions
1. glutathione:NADP+ oxidoreductase, EC 1.8.1.7
   Nicotinamide adenine dinucleotide phosphate - reduced + H+, proton + Glutathione disulfide => Nicotinamide adenine dinucleotide phosphate + 2 Glutathione  (chloroplast)
   Genes: ATws_4_3G49880
2. glutathione:hydrogen-peroxide oxidoreductase, EC 1.11.1.9
   Hydrogen peroxide + 2 Glutathione => 2 H2O, water + Glutathione disulfide  (chloroplast)
   Genes: At4g31870
   Note: Imported from aragem model, gpr from Uniprot

MetaCyc:UTP and CTP de novo biosynthesis
1. ATP:UMP phosphotransferase, EC 2.7.4.14, 2.7.4.22
   Adenosine 5-triphosphate + Uridine 5-phosphate <=> Adenosine 5-diphosphate + Uridine diphosphate  (chloroplast)
   Genes: At3g18680
2. ATP:UDP phosphotransferase, EC 2.7.4.6
   Adenosine 5-triphosphate + Uridine diphosphate => Adenosine 5-diphosphate + Uridine triphosphate  (chloroplast)
   Genes: ATws_4_5G61690

MetaCyc:glycine degradation
1. L-serine ammonia-lyase, EC 4.3.1.19, 4.3.1.17
   Serine => Ammonia + Pyruvate  (chloroplast)
   Genes: ATws_4_3G18870

MetaCyc:ethanol degradation II
1. acetaldehyde:NAD+ oxidoreductase, EC 1.2.1.3, 1.2.1.5
   H2O, water + Nicotinamide adenine dinucleotide + Acetaldehyde => Nicotinamide adenine dinucleotide - reduced + Acetate + 2 H+, proton  (chloroplast)
   Genes: At4g34240
   Note: Imported from aragem model, gpr from Uniprot
2. Acetate:CoA ligase (AMP-forming), EC 6.2.1.1
   Adenosine 5-triphosphate + Coenzyme A + Acetate => Diphosphate, Pyrophosphate + Adenosine 5-monophosphate + [FA0705] CoA 2:0 [Acetyl coenzyme A]  (chloroplast)

MetaCyc:L-glutamine degradation I
1. L-glutamine amidohydrolase, EC 1.4.7.1, 2.6.1.85, 6.3.4.2, 6.3.5.5
   H2O, water + Glutamine => Ammonia + Glutamate  (chloroplast)
   Genes: ATws_4_2G27940 or ATws_4_2G39800 or ATws_4_5G13010 or ATws_4_5G52030

MetaCyc:superoxide radicals degradation
1. superoxide:superoxide oxidoreductase, EC 1.15.1.1
   2 H+, proton + 2 Superoxide <=> O2, oxygen + Hydrogen peroxide  (chloroplast)
   Genes: ATws_4_2G27280
2. hydrogen-peroxide:hydrogen-peroxide oxidoreductase, EC 1.11.1.21, 1.11.1.6
   2 Hydrogen peroxide => 2 H2O, water + O2, oxygen  (chloroplast)
   Note: Imported from aragem model, gpr from Uniprot

MetaCyc:malate-oxaloacetate shuttle I
1. (S)-malate:NAD+ oxidoreductase, EC 1.1.1.37
   Nicotinamide adenine dinucleotide + Malate <=> Nicotinamide adenine dinucleotide - reduced + Oxaloacetate + H+, proton  (chloroplast)
   Genes: ATws_4_3G42980

MetaCyc:malate-oxaloacetate shuttle II
1. (S)-malate:NAD+ oxidoreductase, EC 1.1.1.37
   Nicotinamide adenine dinucleotide + Malate <=> Nicotinamide adenine dinucleotide - reduced + Oxaloacetate + H+, proton  (chloroplast)
   Genes: ATws_4_3G42980
2. (S)-malate:NADP+ oxidoreductase, EC 1.1.1.82
   Nicotinamide adenine dinucleotide phosphate + Malate <=> Nicotinamide adenine dinucleotide phosphate - reduced + Oxaloacetate + H+, proton  (chloroplast)
   Genes: ATws_4_5G56780

MetaCyc:L-aspartate biosynthesis
1. L-Aspartate:2-oxoglutarate aminotransferase, EC 2.6.1.1
   alpha-Ketoglutarate, 2-Oxoglutarate + Aspartate <=> Glutamate + Oxaloacetate  (chloroplast)
   Genes: ATws_4_2G21940 or ATws_4_4G39230

MetaCyc:L-aspartate degradation I
1. L-Aspartate:2-oxoglutarate aminotransferase, EC 2.6.1.1
   alpha-Ketoglutarate, 2-Oxoglutarate + Aspartate <=> Glutamate + Oxaloacetate  (chloroplast)
   Genes: ATws_4_2G21940 or ATws_4_4G39230

MetaCyc:L-homoserine biosynthesis
1. ATP:L-aspartate 4-phosphotransferase, EC 2.7.2.4
   Adenosine 5-triphosphate + Aspartate => Adenosine 5-diphosphate + Aspartyl-4-phosphate  (chloroplast)
   Genes: ATws_4_1G38020 or ATws_4_3G11090 or ATws_4_4G27160 or ATws_4_5G21050
2. L-Aspartate-4-semialdehyde:NADP+ oxidoreductase (phosphorylating), EC 1.2.1.11
   Nicotinamide adenine dinucleotide phosphate + Orthophosphate + Aspartate 4-semialdehyde <=> Nicotinamide adenine dinucleotide phosphate - reduced + H+, proton + Aspartyl-4-phosphate  (chloroplast)

MetaCyc:CMP phosphorylation
1. ATP:CMP phosphotransferase, EC 2.7.4.14, 2.7.4.25
   Adenosine 5-triphosphate + Cytidine 5-monophosphate <=> Adenosine 5-diphosphate + CDP  (chloroplast)
   Note: Imported from aragem model, gpr from Uniprot
2. ATP:CDP phosphotransferase, EC 2.7.4.6
   Adenosine 5-triphosphate + CDP => Adenosine 5-diphosphate + Cytidine triphosphate  (chloroplast)
   Genes: ATws_4_5G61690

MetaCyc:L-phenylalanine degradation III
1. L-Phenylalanine:2-oxoglutarate aminotransferase, EC 2.6.1.1, 2.6.1.9
   alpha-Ketoglutarate, 2-Oxoglutarate + Phenylalanine <=> Glutamate + Phenylpyruvate  (chloroplast)
   Genes: ATws_4_2G21940 or ATws_4_4G39230

MetaCyc:pentose phosphate pathway (oxidative branch) I
1. D-glucose-6-phosphate:NADP+ 1-oxidoreductase, EC 1.1.1.49
   Nicotinamide adenine dinucleotide phosphate + D-Glucose 6-phosphate => Nicotinamide adenine dinucleotide phosphate - reduced + 3 H+, proton + Glucono-delta-lactone-6-phosphate  (chloroplast)
   Genes: ATws_4_1G18330 or ATws_4_1G32660 or ATws_4_5G20880 or ATws_4_5G35800
2. 6-Phosphogluconolactonase, EC 3.1.1.31
   H2O, water + Glucono-delta-lactone-6-phosphate => H+, proton + 6-Phospho-D-gluconate  (chloroplast)
   Genes: ATws_4_5G31070

MetaCyc:glycerol-3-phosphate shuttle
1. sn-Glycerol-3-phosphate:NAD+ 2-oxidoreductase, EC 1.1.1.8
   Nicotinamide adenine dinucleotide - reduced + H+, proton + glycerone phosphate => Nicotinamide adenine dinucleotide + sn-Glycerol 3-phosphate  (chloroplast)

MetaCyc:glutathione biosynthesis
1. L-glutamate:L-cysteine gamma-ligase (ADP-forming), EC 6.3.2.2
   Adenosine 5-triphosphate + Glutamate + Cysteine => Adenosine 5-diphosphate + Orthophosphate + gamma-L-Glutamyl-L-cysteine  (chloroplast)
   Genes: ATws_4_4G30320
2. gamma-L-glutamyl-L-cysteine:glycine ligase (ADP-forming), EC 6.3.2.3
   Adenosine 5-triphosphate + Glycine + gamma-L-Glutamyl-L-cysteine => Adenosine 5-diphosphate + Orthophosphate + Glutathione + 2 H+, proton  (chloroplast)
   Genes: At5g27380
   Note: Imported from aragem model, gpr from Uniprot

MetaCyc:L-cysteine biosynthesis I
1. O3-acetyl-L-serine:hydrogen-sulfide 2-amino-2-carboxyethyltransferase;, EC 2.5.1.47
   Hydrosulfide + O-Acetyl-L-serine => Acetate + Cysteine  (chloroplast)
   Genes: ATws_4_2G42310

MetaCyc:L-leucine degradation I
1. L-Leucine:2-oxoglutarate aminotransferase, EC 2.6.1.42
   alpha-Ketoglutarate, 2-Oxoglutarate + L-Leucine <=> Glutamate + 4-Methyl-2-oxopentanoate  (chloroplast)
   Genes: ATws_4_3G45020

MetaCyc:mevalonate pathway I (eukaryotes and bacteria)
1. isopentenyl-diphosphate Delta3-Delta2-isomerase, EC 5.3.3.2
   [PR0101] Isopentenyl_diphosphate <=> Dimethylallyl_diphosphate  (chloroplast)
   Genes: ATws_4_3G11870 or ATws_4_5G24060

MetaCyc:adenosine deoxyribonucleotides de novo biosynthesis I
1. ATP:dADP phosphotransferase, EC 2.7.4.6
   Adenosine 5-triphosphate + dADP => Adenosine 5-diphosphate + dATP  (chloroplast)
   Genes: ATws_4_5G61690

MetaCyc:purine deoxyribonucleosides salvage
1. ATP:dADP phosphotransferase, EC 2.7.4.6
   Adenosine 5-triphosphate + dADP => Adenosine 5-diphosphate + dATP  (chloroplast)
   Genes: ATws_4_5G61690
2. ATP:dGDP phosphotransferase, EC 2.7.4.6
   Adenosine 5-triphosphate + H+, proton + dGDP => Adenosine 5-diphosphate + dGTP  (chloroplast)
   Genes: At4g11010 or At4g23900 or At5g63310

MetaCyc:photosynthesis light reactions I (plastocyanin)
1. Ferredoxin:NADP+ oxidoreductase, EC 1.18.1.2
   Nicotinamide adenine dinucleotide phosphate + H+, proton + 2 Reduced ferredoxin <=> Nicotinamide adenine dinucleotide phosphate - reduced + 2 Oxidized ferredoxin  (chloroplast)
   Genes: ATws_4_1G28640 and ATws_4_5G64620

MetaCyc:L-valine degradation I
1. L-Valine:2-oxoglutarate aminotransferase, EC 2.6.1.42
   alpha-Ketoglutarate, 2-Oxoglutarate + L-Valine <=> Glutamate + 3-Methyl-2-oxobutanoate  (chloroplast)
   Genes: ATws_4_3G45020

MetaCyc:L-phenylalanine biosynthesis III (cytosolic, plants)
1. prephenate hydro-lyase (decarboxylating; phenylpyruvate-forming), EC 4.2.1.91, 4.2.1.51
   H+, proton + Prephenate <=> H2O, water + CO2, carbon dioxide + Phenylpyruvate  (chloroplast)
   Genes: ATws_4_1G17180 or ATws_4_2G26950 or ATws_4_3G16930 or ATws_4_5G29310

MetaCyc:L-citrulline degradation
1. ATP:carbamate phosphotransferase, EC 6.3.5.5
   Adenosine 5-triphosphate + Carbamate <=> Adenosine 5-diphosphate + H+, proton + Carbamoyl phosphate  (chloroplast)
   Genes: ATws_4_1G36770 or ATws_4_3G36590
2. Carbamoyl-phosphate:L-ornithine carbamoyltransferase, EC 2.1.3.3
   L-Ornithine + Carbamoyl phosphate <=> Orthophosphate + L-Citrulline  (chloroplast)
   Genes: ATws_4_1G68000

MetaCyc:L-threonine biosynthesis
1. H-Ser kinase, EC 2.7.1.39
   Adenosine 5-triphosphate + Homoserine => Adenosine 5-diphosphate + H+, proton + O-Phosphohomoserine  (chloroplast)
   Genes: ATws_4_2G17400
2. O-phospho-L-homoserine phosphate-lyase (adding water;L-threonine-forming), EC 4.2.3.1
   H2O, water + O-Phosphohomoserine => Orthophosphate + L-Threonine  (chloroplast)
   Genes: ATws_4_1G65580 or ATws_4_4G37120

Fatty acid metabolism
1. malonyl-CoA:[acyl-carrier-protein] S-malonyltransferase, EC 2.3.1.39, 2.3.1.85, 2.3.1.86, 2.3.1.-
   [FA0705] CoA 3:1;O2 [Malonyl-Coenzyme A] + holo-[acyl-carrier-protein] <=> Coenzyme A + Malonyl-acyl-carrier-protein  (chloroplast)
   Genes: ATws_4_2G29080

MetaCyc:3-dehydroquinate biosynthesis I
1. Phosphoenolpyruvate:D-erythrose-4-phosphate C-(1-carboxyvinyl)transferase (phosphate hydrolysing, 2-carboxy-2-oxoethyl-forming), EC 2.5.1.54
   H2O, water + Phosphoenolpyruvate + Erythrose 4-phosphate <=> Orthophosphate + 3-Deoxy-D-arabino-heptulosonate-7-phosphate  (chloroplast)
   Genes: ATws_4_1G30930 or ATws_4_4G40760 or ATws_4_4G47200
2. 2-Dehydro-3-deoxy-D-arabino-heptonate 7-phosphate phosphate-lyase (cyclyzing), EC 4.2.3.4
   3-Deoxy-D-arabino-heptulosonate-7-phosphate => Orthophosphate + 3-Dehydroquinate  (chloroplast)
   Genes: ATws_4_5G64550

MetaCyc:L-isoleucine degradation I
1. L-Isoleucine:2-oxoglutarate aminotransferase, EC 2.6.1.42
   alpha-Ketoglutarate, 2-Oxoglutarate + H+, proton + L-Isoleucine <=> Glutamate + (S)-3-Methyl-2-oxopentanoic acid  (chloroplast)
   Genes: ATws_4_3G45020

MetaCyc:UDP-N-acetyl-D-glucosamine biosynthesis II
1. alpha-D-Glucose 6-phosphate ketol-isomerase, EC 5.3.1.9
   alpha-D-Glucose 6-phosphate <=> D-Fructose 6-phosphate  (chloroplast)
   Genes: ATws_4_4G31790

MetaCyc:sucrose degradation III (sucrose invertase)
1. alpha-D-Glucose 6-phosphate ketol-isomerase, EC 5.3.1.9
   alpha-D-Glucose 6-phosphate <=> D-Fructose 6-phosphate  (chloroplast)
   Genes: ATws_4_4G31790

MetaCyc:gallate biosynthesis
1. 3-dehydroquinate hydro-lyase, EC 4.2.1.10
   3-Dehydroquinate <=> H2O, water + 3-Dehydroshikimate  (chloroplast)
   Genes: ATws_4_3G15610

MetaCyc:L-proline biosynthesis I (from L-glutamate)
1. (spontaneous)
   L-glutamic <=> H2O, water + H+, proton + (S)-1-pyrroline-5-carboxylate  (chloroplast)

MetaCyc:L-proline biosynthesis III (from L-ornithine)
1. (spontaneous)
   L-glutamic <=> H2O, water + H+, proton + (S)-1-pyrroline-5-carboxylate  (chloroplast)
2. L-ornithine:2-oxo-acid aminotransferase, EC 2.6.1.13
   alpha-Ketoglutarate, 2-Oxoglutarate + L-Ornithine + H+, proton <=> Glutamate + L-glutamic  (chloroplast)
   Note: Evidence and GPR from Uniprot or BRENDA

MetaCyc:L-proline degradation I
1. (spontaneous)
   L-glutamic <=> H2O, water + H+, proton + (S)-1-pyrroline-5-carboxylate  (chloroplast)

MetaCyc:seleno-amino acid biosynthesis (plants)
1. O3-Acetyl-L-serine acetate-lyase (adding hydrogen sulfide), EC 2.5.1.47
   O-Acetyl-L-serine + Hydrogen selenide => Acetate + H+, proton + L-Selenocysteine  (chloroplast)
   Genes: ATws_4_2G42310
2. selenocystathionine L-homocysteine-lyase (deaminating), EC 4.4.1.13
   H2O, water + L-Selenocystathionine => Ammonia + Pyruvate + Selenohomocysteine  (chloroplast)
   Genes: At3g57050

MetaCyc:beta-carotene biosynthesis
1. carotenoid beta-end group lyase (decyclizing), EC 5.5.1.19
   Lycopene => gamma-carotene  (chloroplast)
2. carotenoid beta-end group lyase (decyclizing), EC 5.5.1.19
   gamma-carotene => beta-Carotene  (chloroplast)

MetaCyc:violaxanthin, antheraxanthin and zeaxanthin interconversion
1. zeaxanthin,NADH:oxygen oxidoreductase, EC 1.14.15.21
   O2, oxygen + 2 H+, proton + 2 Reduced ferredoxin + Zeaxanthin => H2O, water + 2 Oxidized ferredoxin + Antheraxanthin  (chloroplast)
   Genes: ATws_4_5G65460
2. zeaxanthin,NADH:oxygen oxidoreductase, EC 1.14.15.21
   O2, oxygen + 2 H+, proton + 2 Reduced ferredoxin + Antheraxanthin => H2O, water + 2 Oxidized ferredoxin + Violaxanthin  (chloroplast)
   Genes: ATws_4_5G65460

MetaCyc:neoxanthin biosynthesis
1. violaxanthin-neoxanthin isomerase (epoxide-opening), EC 5.3.99.9
   Violaxanthin <=> neoxanthin  (chloroplast)
2. rxn04758, EC 1.14.15.24
   neoxanthin <=> 9'-cis-Neoxanthin  (chloroplast)
   Genes: ATws_4_4G32880 or ATws_4_5G51150

MetaCyc:abscisic acid biosynthesis
1. 9'-cis-Neoxanthin:9-cis-epoxycarotenoid dioxygenase, EC 1.13.11.51
   O2, oxygen + 9'-cis-Neoxanthin <=> Xanthoxin + C25-Allenic-apo-aldehyde  (chloroplast)
   Genes: ATws_4_3G23540

MetaCyc:zeaxanthin biosynthesis
1. beta-carotene,reduced ferredoxin [iron-sulfur] cluster:oxygen 3-oxidoreductase, EC 1.14.15.24
   O2, oxygen + 2 H+, proton + 2 Reduced ferredoxin + beta-Carotene => H2O, water + 2 Oxidized ferredoxin + beta-Cryptoxanthin  (chloroplast)
   Genes: ATws_4_4G32880 or ATws_4_5G51150
2. beta-cryptoxanthin,reduced ferredoxin [iron-sulfur] cluster:oxygen 3-oxidoreductase, EC 1.14.15.24
   O2, oxygen + 2 H+, proton + 2 Reduced ferredoxin + beta-Cryptoxanthin => H2O, water + 2 Oxidized ferredoxin + Zeaxanthin  (chloroplast)
   Genes: ATws_4_4G32880 or ATws_4_5G51150

MetaCyc:GDP-alpha-D-glucose biosynthesis
1. Phosphoglucomutase, EC 5.4.2.2
   beta-D-glucose 6-phosphate <=> Glucose 1-phosphate  (chloroplast)
   Genes: ATws_4_5G50410
2. alpha-D-glucose 1,6-phosphomutase, EC 5.4.2.2
   2 H+, proton + Glucose 1-phosphate <=> D-Glucose 6-phosphate  (chloroplast)
   Genes: ATws_4_5G50410

MetaCyc:dTDP-beta-L-rhamnose biosynthesis
1. Phosphoglucomutase, EC 5.4.2.2
   beta-D-glucose 6-phosphate <=> Glucose 1-phosphate  (chloroplast)
   Genes: ATws_4_5G50410
2. alpha-D-glucose 1,6-phosphomutase, EC 5.4.2.2
   2 H+, proton + Glucose 1-phosphate <=> D-Glucose 6-phosphate  (chloroplast)
   Genes: ATws_4_5G50410

MetaCyc:ascorbate glutathione cycle
1. L-ascorbate peroxidase, EC 1.11.1.11
   Hydrogen peroxide + 2 Ascorbate => 2 H2O, water + 2 Monodehydroascorbate  (chloroplast)
   Genes: ATws_4_1G70040 or ATws_4_4G16310

MetaCyc:CO2 fixation into oxaloacetate (anaplerotic)
1. carbonate hydro-lyase (carbon-dioxide-forming), EC 4.2.1.1
   H+, proton + Bicarbonate <=> H2O, water + CO2, carbon dioxide  (chloroplast)
   Genes: ATws_4_3G10570

MetaCyc:cyanate degradation
1. carbonate hydro-lyase (carbon-dioxide-forming), EC 4.2.1.1
   H+, proton + Bicarbonate <=> H2O, water + CO2, carbon dioxide  (chloroplast)
   Genes: ATws_4_3G10570

MetaCyc:sulfate activation for sulfonation
1. ATP sulfurylase, EC 2.7.7.4
   Adenosine 5-triphosphate + Sulfate + H+, proton => Diphosphate, Pyrophosphate + Adenosine 5-phosphosulfate  (chloroplast)
   Genes: ATws_4_3G31900 or ATws_4_4G20310 or ATws_4_5G42660
2. ATP:adenylylsulfate 3'-phosphotransferase, EC 2.7.1.25
   Adenosine 5-triphosphate + 3 H+, proton + Adenosine 5-phosphosulfate => Adenosine 5-diphosphate + 3'-Phosphoadenylyl sulfate  (chloroplast)
   Genes: At2g14750 or At4g39940 or At5g67520
   Note: Imported from aragem model, gpr from Uniprot

MetaCyc:UMP biosynthesis I
1. CBP synthase, EC 6.3.5.5
   H2O, water + 2 Adenosine 5-triphosphate + Glutamine + Bicarbonate => 2 Adenosine 5-diphosphate + Orthophosphate + Glutamate + 2 H+, proton + Carbamoyl phosphate  (chloroplast)
   Genes: ATws_4_1G36770 and ATws_4_3G36590

UMP synthesis
1. CBP synthase, EC 6.3.5.5
   H2O, water + 2 Adenosine 5-triphosphate + Glutamine + Bicarbonate => 2 Adenosine 5-diphosphate + Orthophosphate + Glutamate + 2 H+, proton + Carbamoyl phosphate  (chloroplast)
   Genes: ATws_4_1G36770 and ATws_4_3G36590

MetaCyc:L-glutamine biosynthesis I
1. Gln synthetase, EC 6.3.1.2
   Adenosine 5-triphosphate + Ammonia + Glutamate => Adenosine 5-diphosphate + Orthophosphate + Glutamine + H+, proton  (chloroplast)
   Genes: ATws_4_5G35650

glutamine synthesis
1. Gln synthetase, EC 6.3.1.2
   Adenosine 5-triphosphate + Ammonia + Glutamate => Adenosine 5-diphosphate + Orthophosphate + Glutamine + H+, proton  (chloroplast)
   Genes: ATws_4_5G35650

THF recycling
1. For-THF ligase, EC 6.3.4.3
   Adenosine 5-triphosphate + Formate + 5,6,7,8-Tetrahydrofolate => Adenosine 5-diphosphate + Orthophosphate + 10-Formyltetrahydrofolate  (chloroplast)

MetaCyc:NADP biosynthesis
1. NAD kinase, EC 2.7.1.23
   Adenosine 5-triphosphate + Nicotinamide adenine dinucleotide => Nicotinamide adenine dinucleotide phosphate + Adenosine 5-diphosphate + H+, proton  (chloroplast)
   Genes: ATws_4_1G30110

NADP synthesis
1. NAD kinase, EC 2.7.1.23
   Adenosine 5-triphosphate + Nicotinamide adenine dinucleotide => Nicotinamide adenine dinucleotide phosphate + Adenosine 5-diphosphate + H+, proton  (chloroplast)
   Genes: ATws_4_1G30110

MetaCyc:nitrate reduction II (assimilatory)
1. Fd-NO2 reductase, EC 1.7.7.1
   8 H+, proton + Nitrite + 6 Reduced ferredoxin => 2 H2O, water + Ammonia + 6 Oxidized ferredoxin  (chloroplast)
   Genes: ATws_4_2G16230

nitrate assimilation
1. Fd-NO2 reductase, EC 1.7.7.1
   8 H+, proton + Nitrite + 6 Reduced ferredoxin => 2 H2O, water + Ammonia + 6 Oxidized ferredoxin  (chloroplast)
   Genes: ATws_4_2G16230

pyrophosphate recycling
1. inorganic PPiase, EC 3.6.1.1
   H2O, water + Diphosphate, Pyrophosphate => 2 Orthophosphate + H+, proton  (chloroplast)
   Genes: ATws_4_5G17930
2. UDPG pyrophosphorylase, EC 2.7.7.9
   Uridine triphosphate + H+, proton + Glucose 1-phosphate <=> Diphosphate, Pyrophosphate + UDP-Glucose  (chloroplast)
   Genes: ATws_4_3G51220

NAD synthesis
1. Quinolinate synthase, EC 2.5.1.72
   glycerone phosphate + iminoaspartate => 2 H2O, water + Orthophosphate + H+, proton + quinolinate  (chloroplast)
   Genes: ATws_4_5G48970
2. quinolinic acid phosphoribosyltransferase, EC 2.4.2.19
   2 H+, proton + 5-Phosphoribosyl 1-pyrophosphate + quinolinate => CO2, carbon dioxide + Diphosphate, Pyrophosphate + Nicotinic acid ribonucleotide  (chloroplast)

PRPP synthesis
1. R5P diphosphokinase, EC 2.7.6.1
   Adenosine 5-triphosphate + D-Ribose 5-phosphate => Adenosine 5-monophosphate + H+, proton + 5-Phosphoribosyl 1-pyrophosphate  (chloroplast)
   Genes: ATws_4_1G19720 or ATws_4_1G39060 or ATws_4_2G34110 or ATws_4_2G43090

ADN salvage
1. Ribokinase, EC 2.7.1.15
   Adenosine 5-triphosphate + D-Ribose => Adenosine 5-diphosphate + H+, proton + D-Ribose 5-phosphate  (chloroplast)
   Genes: ATws_4_1G25970

pyruvate decarboxylation
1. Pyr dehydrogenase, EC 1.2.4.1
   (R)-N6-lipoyl-L-lysyl-[protein] + 2-(alpha-Hydroxyethyl)thiamine diphosphate => ThPP, Thiamine pyrophosphate + (R)-N6-(S8-acetyldihydrolipoyl)-L-lysine residue  (chloroplast)
   Genes: ATws_4_1G10090 or ATws_4_1G36990 or ATws_4_2G33340
2. DHL acetyltransferase, EC 2.3.1.12
   Coenzyme A + (R)-N6-(S8-acetyldihydrolipoyl)-L-lysine residue <=> [FA0705] CoA 2:0 [Acetyl coenzyme A] + (R)-N6-dihydrolipoyl-L-lysyl-(protein)  (chloroplast)
   Genes: ATws_4_1G40690 or ATws_4_3G34630

MetaCyc:UDP-alpha-D-galactose biosynthesis
1. UDPG epimerase, EC 5.1.3.2
   UDP-Glucose <=> UDP-alpha-D-galactose  (chloroplast)
   Genes: ATws_4_2G37610

UDP-galactose synthesis
1. UDPG epimerase, EC 5.1.3.2
   UDP-Glucose <=> UDP-alpha-D-galactose  (chloroplast)
   Genes: ATws_4_2G37610

lysophosphatidic acid synthesis, chloroplast
1. glycerol 3-phosphate acyltransferase, EC 2.3.1.15
   sn-Glycerol 3-phosphate [chloroplast] + [FA0706] 16:0-acp [Hexadecanoyl-[acyl-carrier-protein]] [chloroplast] => holo-[acyl-carrier-protein] [chloroplast] + [GP1005] LPA(16:0/0:0) [chloroplastMembrane]
   Genes: ATws_4_1G38870
   Evidence: PMID 16774646
2. glycerol 3-phosphate acyltransferase, EC 2.3.1.15
   sn-Glycerol 3-phosphate [chloroplast] + [FA0706] 18:1(9Z)-acp [Oleoyl-(acyl-carrier-protein)] [chloroplast] => holo-[acyl-carrier-protein] [chloroplast] + [GP1005] LPA(18:1(9Z)/0:0), prokaryotic [chloroplastMembrane]
   Genes: ATws_4_1G38870
   Evidence: PMID 16774646

phosphatidic acid synthesis, chloroplast
1. 1-acyl-sn-glycerol-3-phosphate acyltransferase, EC 2.3.1.n4
   [FA0706] 16:0-acp [Hexadecanoyl-[acyl-carrier-protein]] [chloroplast] + [GP1005] LPA(16:0/0:0) [chloroplastMembrane] => holo-[acyl-carrier-protein] [chloroplast] + [GP1001] PA(16:0/16:0) [chloroplastMembrane]
   Evidence: PMID 15169931
2. 1-acyl-sn-glycerol-3-phosphate acyltransferase, EC 2.3.1.n4
   [FA0706] 16:0-acp [Hexadecanoyl-[acyl-carrier-protein]] [chloroplast] + [GP1005] LPA(18:1(9Z)/0:0), prokaryotic [chloroplastMembrane] => holo-[acyl-carrier-protein] [chloroplast] + [GP1001] PA(18:1(9Z)/16:0), prokaryotic [chloroplastMembrane]
   Evidence: PMID 15169931

CDP-diacylglycerol synthesis, chloroplast
1. CDP-diacylglycerol synthase, EC 2.7.7.41
   Cytidine triphosphate [chloroplast] + H+, proton [chloroplast] + [GP1001] PA(18:1(9Z)/16:0), prokaryotic [chloroplastMembrane] => Diphosphate, Pyrophosphate [chloroplast] + [GP1301] CDP-DG(18:1(9Z)/16:0), prokaryotic [chloroplastMembrane]
   Genes: ATws_4_2G43700 or ATws_4_3G55530

phosphatidylglycerophosphate synthesis, chloroplast
1. phosphatidylglycerol-phosphate synthase, EC 2.7.8.5
   sn-Glycerol 3-phosphate [chloroplast] + [GP1301] CDP-DG(18:1(9Z)/16:0), prokaryotic [chloroplastMembrane] => Cytidine 5-monophosphate [chloroplast] + H+, proton [chloroplast] + [GP0501] PGP(18:1(9Z)/16:0), prokaryotic [chloroplastMembrane]
   Genes: ATws_4_2G37790

sulfolipid synthesis, eukaryotic pathway
1. sulfoquinovosyl transferase, EC 2.4.1.-
   UDP-6-sulfoquinovose [chloroplast] + [GL0201] DG(16:0/18:2(9Z,12Z)), eukaryotic [chloroplastMembrane] => Uridine diphosphate [chloroplast] + H+, proton [chloroplast] + [GL0501] SQDG(16:0/18:2(9Z,12Z)), eukaryotic [chloroplastMembrane]
   Genes: ATws_4_5G10200
2. sn-2 acyl-lipid omega-3 desaturase, chloroplastic, EC 1.14.19.35
   O2, oxygen [chloroplast] + 2 H+, proton [chloroplast] + 2 Reduced ferredoxin [chloroplast] + [GL0501] SQDG(16:0/18:2(9Z,12Z)), eukaryotic [chloroplastMembrane] => 2 H2O, water [chloroplast] + 2 Oxidized ferredoxin [chloroplast] + [GL0501] SQDG(16:0/18:3(9Z,12Z,15Z)), eukaryotic [chloroplastMembrane]
   Genes: ATws_4_3G20040 or ATws_4_5G14330
   Evidence: PMID 15545277

MetaCyc:sulfoquinovosyl diacylglycerol biosynthesis
1. UDP-sulfoquinovose synthase, EC 3.13.1.1
   UDP-Glucose + H+, proton + Sulfite => H2O, water + UDP-6-sulfoquinovose  (chloroplast)
   Genes: ATws_4_4G40300

lipid remodeling, heat shock stress
1. heat Inducible Lipase, EC 3.1.1.-
   H2O, water [chloroplast] + [GL0501] MGDG(18:2(9Z,12Z)_18:3(9Z,12Z,15Z)) [chloroplastMembrane] => H+, proton [chloroplast] + [FA0101] FA 18:3(9Z,12Z,15Z) [chloroplastMembrane] + [GL0401] MGMG(0:0/18:2(9Z,12Z)) [chloroplast]

MetaCyc:alpha-linolenate metabolites biosynthesis
1. 13-lipoperoxidase, EC 1.13.11.12
   O2, oxygen [chloroplast] + [FA0101] FA 18:3(9Z,12Z,15Z) [chloroplastMembrane] => [FA0200] FA 18:3;O2 [(9Z,11E,15Z)-(13S)-Hydroperoxyoctadeca-9,11,15-trienoate] [chloroplastMembrane]
   Genes: ATws_4_1G60580 or ATws_4_1G65320 or ATws_4_3G41050

MetaCyc:traumatin and (Z)-3-hexen-1-yl acetate biosynthesis
1. 13-lipoperoxidase, EC 1.13.11.12
   O2, oxygen [chloroplast] + [FA0101] FA 18:3(9Z,12Z,15Z) [chloroplastMembrane] => [FA0200] FA 18:3;O2 [(9Z,11E,15Z)-(13S)-Hydroperoxyoctadeca-9,11,15-trienoate] [chloroplastMembrane]
   Genes: ATws_4_1G60580 or ATws_4_1G65320 or ATws_4_3G41050

MetaCyc:geranyl diphosphate biosynthesis
1. dimethylallyltranstransferase_d0, EC 2.5.1.1
   [PR0101] Isopentenyl_diphosphate + Dimethylallyl_diphosphate => Diphosphate, Pyrophosphate + Geranyl_diphosphate  (chloroplast)

MetaCyc:trans, trans-farnesyl diphosphate biosynthesis
1. dimethylallyltranstransferase_d0, EC 2.5.1.1
   [PR0101] Isopentenyl_diphosphate + Dimethylallyl_diphosphate => Diphosphate, Pyrophosphate + Geranyl_diphosphate  (chloroplast)
2. (2E,6E)-farnesyl diphosphate synthase, EC 2.5.1.10
   [PR0101] Isopentenyl_diphosphate + Geranyl_diphosphate => Diphosphate, Pyrophosphate + [PR010301] trans_trans-Farnesyl_diphosphate  (chloroplast)
   Genes: ATws_4_3G23600 or ATws_4_3G23630 or ATws_4_3G23650 or ATws_4_3G38060 or ATws_4_3G38820 or (ATws_4_2G18620 and ATws_4_4G45660) or (ATws_4_4G44030 and ATws_4_4G45660)

MetaCyc:polyisoprenoid biosynthesis
1. (2E,6E)-farnesyl diphosphate synthase, EC 2.5.1.10
   [PR0101] Isopentenyl_diphosphate + Geranyl_diphosphate => Diphosphate, Pyrophosphate + [PR010301] trans_trans-Farnesyl_diphosphate  (chloroplast)
   Genes: ATws_4_3G23600 or ATws_4_3G23630 or ATws_4_3G23650 or ATws_4_3G38060 or ATws_4_3G38820 or (ATws_4_2G18620 and ATws_4_4G45660) or (ATws_4_4G44030 and ATws_4_4G45660)

MetaCyc:geranylgeranyl diphosphate biosynthesis
1. geranylgeranyl pyrophosphate synthetase d0, EC 2.5.1.29
   [PR0101] Isopentenyl_diphosphate + [PR010301] trans_trans-Farnesyl_diphosphate <=> Diphosphate, Pyrophosphate + Geranylgeranyl_diphosphate  (chloroplast)
   Genes: At1g17050 or At1g78510 or ATws_4_2G18620 or ATws_4_3G23600 or ATws_4_3G23630 or ATws_4_3G23650 or ATws_4_3G38060 or ATws_4_3G38820 or ATws_4_4G44030 or (ATws_4_2G18620 and ATws_4_4G45660) or (ATws_4_4G44030 and ATws_4_4G45660)

MetaCyc:plaunotol biosynthesis
1. geranylgeranyl pyrophosphate synthetase d0, EC 2.5.1.29
   [PR0101] Isopentenyl_diphosphate + [PR010301] trans_trans-Farnesyl_diphosphate <=> Diphosphate, Pyrophosphate + Geranylgeranyl_diphosphate  (chloroplast)
   Genes: At1g17050 or At1g78510 or ATws_4_2G18620 or ATws_4_3G23600 or ATws_4_3G23630 or ATws_4_3G23650 or ATws_4_3G38060 or ATws_4_3G38820 or ATws_4_4G44030 or (ATws_4_2G18620 and ATws_4_4G45660) or (ATws_4_4G44030 and ATws_4_4G45660)

MetaCyc:alpha-carotene biosynthesis
1. carotenoid psi-end group lyase (decyclizing); 5.5.1.18
   Lycopene => delta-Carotene  (chloroplast)
   Genes: ATws_4_5G55460
2. carotenoid beta-end group lyase (decyclizing); 5.5.1.19
   delta-Carotene => alpha-Carotene  (chloroplast)

MetaCyc:lutein biosynthesis
1. carotenoid beta-end group lyase (decyclizing); 5.5.1.19
   delta-Carotene => alpha-Carotene  (chloroplast)

MetaCyc:L-asparagine biosynthesis I
1. L-aspartate:L-glutamine amido-ligase (AMP-forming), EC 6.3.5.4
   H2O, water + Adenosine 5-triphosphate + Aspartate + Glutamine => Diphosphate, Pyrophosphate + Adenosine 5-monophosphate + Glutamate + H+, proton + L-Asparagine  (chloroplast)